Glycolysis/gluconeogenesis in Bacteroides fragilis 3 1 12
Subsystem of AGORA2 Bacteroides fragilis 3 1 12, a genome-scale metabolic model of Bacteroides fragilis 3 1 12, version 2.01. It holds 24 reactions and 30 genes.

1. Acetyl Coenzyme A Synthetase, EC 6.2.1.1
   Acetate + ATP + CoA => Acetyl-CoA + AMP + Diphosphate  (cytosol)
   Genes: 457424.5.peg.270
   Rhea 23179; KEGG R00235; MetaNetX MNXR95413

2. pyruvate dehydrogenase (dihydrolipoamide) reversible, EC 2.3.1.12
   S-Acetyldihydrolipoamide + CoA <=> Acetyl-CoA + dihydrolipoamide  (cytosol)
   Genes: 457424.5.peg.293
   MetaNetX MNXR55828

3. pyruvate dehydrogenase (dihydrolipoamide dehydrogenase), EC 1.8.1.4
   dihydrolipoamide + NAD+ => H+ + lipoamide + NADH  (cytosol)
   Genes: 457424.5.peg.156 or 457424.5.peg.291 or 457424.5.peg.4527
   MetaNetX MNXR55548

4. alcohol dehydrogenase (ethanol), EC 1.1.1.1, 1.1.1.71
   Ethanol + NAD+ <=> Acetaldehyde + H+ + NADH  (cytosol)
   Genes: 457424.5.peg.1216
   Rhea 25293; KEGG R00754; MetaNetX MNXR95725

5. Enolase, EC 4.2.1.11
   D-Glycerate 2-phosphate <=> H2O + Phosphoenolpyruvate  (cytosol)
   Genes: 457424.5.2053_3.peg
   Rhea 10167; KEGG R00658; MetaNetX MNXR97932

6. Pyruvate Kinase, EC 2.7.1.40
   ADP + H+ + Phosphoenolpyruvate => ATP + Pyruvate  (cytosol)
   Genes: 457424.5.3980_36.peg
   Rhea 18160; KEGG R00200; MetaNetX MNXR103371

7. Pyruvate,phosphate dikinase., EC 2.7.9.1
   ATP + phosphate + Pyruvate => AMP + H+ + Phosphoenolpyruvate + Diphosphate  (cytosol)
   Genes: 457424.5.peg.1503
   MetaNetX MNXR4389

8. aldose 1-epimerase (glucose), reversible, EC 5.1.3.3
   beta D-glucose <=> D-glucose  (cytosol)
   Genes: 457424.5.peg.2600 or 457424.5.peg.320 or 457424.5.peg.4068
   MetaNetX MNXR93728

9. Hexokinase (D-Glucose:ATP), EC 2.7.1.1, 2.7.1.2
   ATP + D-glucose => ADP + D-Glucose 6-phosphate + H+  (cytosol)
   Genes: 457424.5.peg.1481 or 457424.5.peg.2418
   Rhea 17828; KEGG R00299; MetaNetX MNXR100612

10. alpha-D-Glucose 6-phosphate ketol-isomerase, EC 5.3.1.9
   D-Glucose 6-phosphate <=> beta-D-glucose 6-phosphate  (cytosol)
   Genes: 457424.5.peg.3591
   MetaNetX MNXR69084

11. beta-D-Glucose 6-phosphate ketol-isomerase, EC 5.3.1.9
   beta-D-glucose 6-phosphate <=> D-Fructose 6-phosphate  (cytosol)
   Genes: 457424.5.peg.3591
   MetaNetX MNXR82946

12. Phosphofructokinase, EC 2.7.1.11
   ATP + D-Fructose 6-phosphate => ADP + D-Fructose 1,6-bisphosphate + H+  (cytosol)
   Genes: 457424.5.2760_22.peg or 457424.5.3524_22.peg
   MetaNetX MNXR102507

13. Fructose-Bisphosphate Aldolase, EC 4.1.2.13
   D-Fructose 1,6-bisphosphate <=> Dihydroxyacetone phosphate + Glyceraldehyde 3-phosphate  (cytosol)
   Genes: 457424.5.3297_4.peg or 457424.5.3346_5.peg
   Rhea 14732; KEGG R01068; MetaNetX MNXR99459

14. Triose-Phosphate Isomerase, EC 5.3.1.1
   Dihydroxyacetone phosphate <=> Glyceraldehyde 3-phosphate  (cytosol)
   Genes: 457424.5.3711_45.peg
   KEGG R01015; MetaNetX MNXR104918

15. Glyceraldehyde-3-Phosphate Dehydrogenase, EC 1.2.1.12, 1.2.1.59
   Glyceraldehyde 3-phosphate + NAD+ + phosphate <=> 3-Phospho-D-glyceroyl phosphate + H+ + NADH  (cytosol)
   Genes: 457424.5.1863_11.peg
   Rhea 10303; KEGG R01061; MetaNetX MNXR100040

16. Phosphoglycerate Kinase, EC 2.7.2.3
   3-Phospho-D-glycerate + ATP <=> 3-Phospho-D-glyceroyl phosphate + ADP  (cytosol)
   Genes: 457424.5.3315_30.peg
   Rhea 14804; KEGG R01512; MetaNetX MNXR102538

17. Fructose-Bisphosphatase, EC 3.1.3.11
   D-Fructose 1,6-bisphosphate + H2O => D-Fructose 6-phosphate + phosphate  (cytosol)
   Genes: 457424.5.460_9.peg
   MetaNetX MNXR99465

18. Pyrophosphate--fructose 6-phosphate 1-phosphotransferase, beta subunit (EC 2.7.1.90)
   D-Fructose 6-phosphate + Diphosphate => D-Fructose 1,6-bisphosphate + H+ + phosphate  (cytosol)
   Genes: 457424.5.3075_26.peg
   MetaNetX MNXR83628

19. Glucose-6-Phosphate Isomerase, EC 5.3.1.9
   D-Glucose 6-phosphate <=> D-Fructose 6-phosphate  (cytosol)
   Genes: 457424.5.3591_27.peg
   MetaNetX MNXR102535

20. phosphoglucomutase, EC 5.4.2.2
   beta D-Glucose 1-phosphate <=> beta-D-glucose 6-phosphate  (cytosol)
   Genes: 457424.5.peg.3593
   MetaNetX MNXR6562

21. Phosphoglucomutase, EC 5.4.2.2, 5.4.2.5, 5.4.2.8
   D-Glucose 1-phosphate <=> D-Glucose 6-phosphate  (cytosol)
   Genes: 457424.5.peg.146
   KEGG R08639; MetaNetX MNXR102548

22. ATPD-glucose 6-phosphotransferase, EC 2.7.1.1
   ATP + beta D-glucose => ADP + beta-D-glucose 6-phosphate + H+  (cytosol)
   Genes: 457424.5.peg.1481 or 457424.5.peg.2418
   MetaNetX MNXR5673

23. Phosphofructokinase, EC 2.7.1.11
   ATP + D-Tagatose 6-phosphate => ADP + H+ + D-Tagatose 1,6-biphosphate  (cytosol)
   Genes: 457424.5.peg.2760 or 457424.5.peg.3524
   MetaNetX MNXR4173

24. Phosphoglycerate Mutase, EC 5.4.2.1, 5.4.2.11, 5.4.2.12
   D-Glycerate 2-phosphate <=> 3-Phospho-D-glycerate  (cytosol)
   Genes: 457424.5.3298_33.peg
   Rhea 15904; KEGG R01518; MetaNetX MNXR102547